SRR9205990.asm1 (Gibbons-Lab/2021_microbiome_course_data): Stickland Reaction
Organism: an organism or community that the file does not name
3 reactions and 2 genes.
The model file names no subsystems; reactions are grouped by the subsystem or pathway that their identifiers have in BiGG, VMH, KEGG or MetaCyc, so a group may be only a fragment of its pathway.

reaction | equation | compartment | EC | gene rule | PMID
Branched-chain-amino-acid transaminase | (S)-3-Methyl-2-oxopentanoate + L-Glutamate <=> 2-Oxoglutarate + L-Isoleucine | cytosol | - | k141_33_52 | -
OIVD2E | (S)-3-Methyl-2-oxopentanoate + Coenzyme A + 4 H+ + Nicotinamide adenine dinucleotide => CO2 + 2-methylbutanoyl-CoA + Nicotinamide adenine dinucleotide - reduced | cytosol | - | - | -
VOR2bE | 3-Methyl-2-oxobutanoate + Coenzyme A + Oxidized ferredoxin => CO2 + Reduced ferredoxin + H+ + Isobutyryl-CoA | cytosol | - | k141_68_156 | -